Pathway: Biosynthesis of various plant secondary metabolites - Paenibacillus sp. CAA11
KEGG pathway pacl00999
Organism: Paenibacillus sp. CAA11 (Prokaryotes > Bacteria > Bacilli > Paenibacillus)
Genes are placed on KEGG's reference pathway by orthology. The organism may not use every step.
Only part of this genome's gene assignments is listed here.
Class: Metabolism > Biosynthesis of other secondary metabolites

## Reactions
* cis-beta-D-Glucosyl-2-hydroxycinnamate => cis-2-Hydroxycinnamate. cis-beta-D-Glucosyl-2-hydroxycinnamate + H2O <=> cis-2-Hydroxycinnamate + D-Glucose (R04998, EC 3.2.1.21). Catalysed by beta-glucosidase: DCC85_16420, DCC85_22180.
* 3-Dehydroshikimate => 3,5-Dehydroshikimate. 3-Dehydroshikimate + NADP+ <=> 3,5-Dehydroshikimate + NADPH + H+ (R12885, EC 1.1.1.25). Catalysed by shikimate dehydrogenase: aroE (DCC85_15375).
